Transport in an organism or community that the file does not name
Subsystem of curated_model_2017_09_19_15:13:03 (gulermalaria/iPfal17_curation), a genome-scale metabolic model of an organism or community that the file does not name. It holds 199 reactions and 41 genes.
The model file names no subsystems; reactions are grouped by the subsystem or pathway that their identifiers have in BiGG, VMH, KEGG or MetaCyc, so a group may be only a fragment of its pathway.

1. PTD1INOt
   phosphatidyl 1D myo inositol [cytoplasm] ⇌ phosphatidyl 1D myo inositol [extracellular]

2. Protein disulfide-isomerase
   periplasmic protein disulfide isomerase I reduced [extracellular] + Ubiquinone_8 [cytoplasm] → periplasmic protein disulfide isomerase I oxidized [extracellular] + Ubiquinol_8 [cytoplasm]
   Genes: MAL8P1_17 or PF11_0352 or PF13_0272 or PF14_0694 or PFI0950w

3. Fumarate reversible transport via symport
   Fumarate [extracellular] + H [extracellular] ⇌ Fumarate [cytoplasm] + H [cytoplasm]

4. FUMtmt
   Fumarate [mitochondria] ⇌ Fumarate [cytoplasm]

5. GLCt1r
   D_Glucose [extracellular] ⇌ D_Glucose [cytoplasm]
   Genes: PFB0210c

6. L malate reversible transport via proton symport
   H [extracellular] + L_Malate [extracellular] ⇌ H [cytoplasm] + L_Malate [cytoplasm]

7. AKG_MALtmt
   2_Oxoglutarate [mitochondria] + L_Malate [cytoplasm] → 2_Oxoglutarate [cytoplasm] + L_Malate [mitochondria]
   Genes: PF08_0031

8. NO3t2rpp
   H [extracellular] + Nitrate [extracellular] ⇌ H [cytoplasm] + Nitrate [cytoplasm]
   Genes: PFC0725c

9. NO3tmt
   Nitrate [mitochondria] ⇌ Nitrate [cytoplasm]

10. ORNtiDF
   Ornithine [extracellular] → Ornithine [cytoplasm]

11. PPAt
   Propionate n C30 [extracellular] → Propionate n C30 [cytoplasm]

12. TTDCAt
   tetradecanoate n C140 [extracellular] → tetradecanoate n C140 [cytoplasm]

13. L asparagine reversible transport via proton symport
   L_Asparagine [extracellular] + H [extracellular] ⇌ L_Asparagine [cytoplasm] + H [cytoplasm]
   Genes: PFF1430c or PFL0420w or PFL1515c or PFB0435c or PFE0775c or PF11_0334

14. L aspartate reversible transport via proton symport
   L_Aspartate [extracellular] + H [extracellular] ⇌ L_Aspartate [cytoplasm] + H [cytoplasm]
   Genes: PFF1430c or PFL0420w or PFL1515c or PFB0435c or PFE0775c or PF11_0334

15. ASPtmt
   L_Aspartate [mitochondria] ⇌ L_Aspartate [cytoplasm]

16. L glutamate transport via proton symport  reversible
   L_Glutamate [extracellular] + H [extracellular] ⇌ L_Glutamate [cytoplasm] + H [cytoplasm]
   Genes: PFF1430c or PFL0420w or PFL1515c or PFB0435c or PFE0775c or PF11_0334

17. GLUASPtmt
   L_Aspartate [mitochondria] + L_Glutamate [cytoplasm] → L_Aspartate [cytoplasm] + L_Glutamate [mitochondria]

18. L histidine reversible transport via proton symport
   H [extracellular] + L_Histidine [extracellular] ⇌ H [cytoplasm] + L_Histidine [cytoplasm]
   Genes: PFF1430c or PFL0420w or PFL1515c or PFB0435c or PFE0775c or PF11_0334

19. L phenylalanine reversible transport via proton symport
   H [extracellular] + L_Phenylalanine [extracellular] ⇌ H [cytoplasm] + L_Phenylalanine [cytoplasm]
   Genes: PFF1430c or PFL0420w or PFL1515c or PFB0435c or PFE0775c or PF11_0334

20. L serine reversible transport via proton symport
   H [extracellular] + L_Serine [extracellular] ⇌ H [cytoplasm] + L_Serine [cytoplasm]
   Genes: PFF1430c or PFL0420w or PFL1515c or PFB0435c or PFE0775c or PF11_0334

21. L threonine reversible transport via proton symport
   H [extracellular] + L_Threonine [extracellular] ⇌ H [cytoplasm] + L_Threonine [cytoplasm]
   Genes: PFF1430c or PFL0420w or PFL1515c or PFB0435c or PFE0775c or PF11_0334

22. L tryptophan reversible transport via proton symport
   H [extracellular] + L_Tryptophan [extracellular] ⇌ H [cytoplasm] + L_Tryptophan [cytoplasm]
   Genes: PFF1430c or PFL0420w or PFL1515c or PFB0435c or PFE0775c or PF11_0334

23. L tyrosine reversible transport via proton symport
   H [extracellular] + L_Tyrosine [extracellular] ⇌ H [cytoplasm] + L_Tyrosine [cytoplasm]
   Genes: PFF1430c or PFL0420w or PFL1515c or PFB0435c or PFE0775c or PF11_0334

24. TYRLtmt
   L_Tyrosine [mitochondria] ⇌ L_Tyrosine [cytoplasm]

25. L valine reversible transport via proton symport
   H [extracellular] + L_Valine [extracellular] ⇌ H [cytoplasm] + L_Valine [cytoplasm]
   Genes: PFF1430c or PFL0420w or PFL1515c or PFB0435c or PFE0775c or PF11_0334

26. DPCOAtap
   Dephospho_CoA [apicoplast] ⇌ Dephospho_CoA [cytoplasm]

27. NADPtap
   NADP+ [apicoplast] ⇌ NADP+ [cytoplasm]

28. NADtap
   NAD+ [apicoplast] ⇌ NAD+ [cytoplasm]

29. NH4tap
   Ammonium [apicoplast] ⇌ Ammonium [cytoplasm]

30. O2tap
   O2 [apicoplast] ⇌ O2 [cytoplasm]

31. PA120tap
   1 2 didodecanoyl sn glycerol 3 phosphate [apicoplast] ⇌ 1 2 didodecanoyl sn glycerol 3 phosphate [cytoplasm]

32. PA140tap
   1 2 ditetradecanoyl sn glycerol 3 phosphate [apicoplast] ⇌ 1 2 ditetradecanoyl sn glycerol 3 phosphate [cytoplasm]

33. PA141tap
   1 2 ditetradec 7 enoyl sn glycerol 3 phosphate [apicoplast] ⇌ 1 2 ditetradec 7 enoyl sn glycerol 3 phosphate [cytoplasm]

34. PA160tap
   1 2 dihexadecanoyl sn glycerol 3 phosphate [apicoplast] ⇌ 1 2 dihexadecanoyl sn glycerol 3 phosphate [cytoplasm]

35. PA161tap
   1 2 dihexadec 9 enoyl sn glycerol 3 phosphate [apicoplast] ⇌ 1 2 dihexadec 9 enoyl sn glycerol 3 phosphate [cytoplasm]

36. PA180tap
   1 2 dioctadecanoyl sn glycerol 3 phosphate [apicoplast] ⇌ 1 2 dioctadecanoyl sn glycerol 3 phosphate [cytoplasm]

37. PA181tap
   1 2 dioctadec 11 enoyl sn glycerol 3 phosphate [apicoplast] ⇌ 1 2 dioctadec 11 enoyl sn glycerol 3 phosphate [cytoplasm]

38. PHEMEtap
   Protoheme [apicoplast] ⇌ Protoheme [cytoplasm]

39. PHEMEtmt
   Protoheme [mitochondria] ⇌ Protoheme [cytoplasm]

40. PItap
   Phosphate [apicoplast] ⇌ Phosphate [cytoplasm]

41. PMTCOAtap
   Palmitoyl CoA n C160CoA [apicoplast] ⇌ Palmitoyl CoA n C160CoA [cytoplasm]

42. PPItap
   Diphosphate [apicoplast] ⇌ Diphosphate [cytoplasm]

43. PPP9tap
   Protoporphyrin [apicoplast] ⇌ Protoporphyrin [cytoplasm]

44. PPP9tmt
   Protoporphyrin [mitochondria] ⇌ Protoporphyrin [cytoplasm]

45. PPPG9tap
   Protoporphyrinogen_IX [apicoplast] ⇌ Protoporphyrinogen_IX [cytoplasm]

46. PPPG9tmt
   Protoporphyrinogen_IX [mitochondria] ⇌ Protoporphyrinogen_IX [cytoplasm]

47. ACCOAtap
   Acetyl_CoA [apicoplast] ⇌ Acetyl_CoA [cytoplasm]

48. ADPtap
   ADP [apicoplast] ⇌ ADP [cytoplasm]

49. ATPtap
   ATP [apicoplast] ⇌ ATP [cytoplasm]

50. CMPtap
   CMP [apicoplast] ⇌ CMP [cytoplasm]

51. CO2tap
   CO2 [apicoplast] ⇌ CO2 [cytoplasm]

52. COA10tap
   Decanoyl CoA n C100CoA [apicoplast] ⇌ Decanoyl CoA n C100CoA [cytoplasm]

53. COA1tap
   Octanoyl CoA n C80CoA [apicoplast] ⇌ Octanoyl CoA n C80CoA [cytoplasm]

54. COA2tap
   Hexanoyl CoA n C60CoA [apicoplast] ⇌ Hexanoyl CoA n C60CoA [cytoplasm]

55. COA4tap
   Octadecenoyl CoA n C181CoA [apicoplast] ⇌ Octadecenoyl CoA n C181CoA [cytoplasm]

56. COA5tap
   Stearoyl CoA n C180CoA [apicoplast] ⇌ Stearoyl CoA n C180CoA [cytoplasm]

57. COA6tap
   Hexadecenoyl CoA n C161CoA [apicoplast] ⇌ Hexadecenoyl CoA n C161CoA [cytoplasm]

58. COA7tap
   Tetradecenoyl CoA n C141CoA [apicoplast] ⇌ Tetradecenoyl CoA n C141CoA [cytoplasm]

59. COA8tap
   Tetradecanoyl CoA n C140CoA [apicoplast] ⇌ Tetradecanoyl CoA n C140CoA [cytoplasm]

60. COA9tap
   Dodecanoyl CoA n C120CoA [apicoplast] ⇌ Dodecanoyl CoA n C120CoA [cytoplasm]

61. COAtap
   Coenzyme_A [apicoplast] ⇌ Coenzyme_A [cytoplasm]

62. COAtmt
   Coenzyme_A [mitochondria] ⇌ Coenzyme_A [cytoplasm]

63. CPPPG3tap
   Coproporphyrinogen_III [apicoplast] ⇌ Coproporphyrinogen_III [cytoplasm]

64. CPPPG3tmt
   Coproporphyrinogen_III [mitochondria] ⇌ Coproporphyrinogen_III [cytoplasm]

65. CTPtap
   CTP [apicoplast] ⇌ CTP [cytoplasm]

66. DMPPtap
   Dimethylallyl_diphosphate [apicoplast] ⇌ Dimethylallyl_diphosphate [cytoplasm]

67. FE2tap
   Fe2 [apicoplast] ⇌ Fe2 [cytoplasm]

68. H2Otap
   H2O [apicoplast] ⇌ H2O [cytoplasm]

69. HCO3tap
   Bicarbonate [apicoplast] ⇌ Bicarbonate [cytoplasm]

70. HMBILtap
   Hydroxymethylbilane [apicoplast] ⇌ Hydroxymethylbilane [cytoplasm]

71. Htap
   H [apicoplast] ⇌ H [cytoplasm]

72. IPDPtap
   Isopentenyl_diphosphate [apicoplast] ⇌ Isopentenyl_diphosphate [cytoplasm]

73. IPDPtmt
   Isopentenyl_diphosphate [mitochondria] ⇌ Isopentenyl_diphosphate [cytoplasm]

74. NADHtap
   Nicotinamide adenine dinucleotide reduced [apicoplast] ⇌ Nicotinamide adenine dinucleotide reduced [cytoplasm]

75. NADPHtap
   Nicotinamide adenine dinucleotide phosphate reduced [apicoplast] ⇌ Nicotinamide adenine dinucleotide phosphate reduced [cytoplasm]

76. PEPPItap
   Phosphoenolpyruvate [cytoplasm] + Phosphate [apicoplast] → Phosphoenolpyruvate [apicoplast] + Phosphate [cytoplasm]
   Genes: PFE1510c

77. Riboflavin transport in via proton symport
   H [extracellular] + Riboflavin [extracellular] → H [cytoplasm] + Riboflavin [cytoplasm]

78. EX nicotinamide2
   Nicotinamide [extracellular] → Nicotinamide [cytoplasm]

79. EX folate2
   6 hydroxymethyl dihydropterin [extracellular] ⇌ 6 hydroxymethyl dihydropterin [cytoplasm]

80. HDCEAtr
   Hexadecenoate n C161 [extracellular] ⇌ Hexadecenoate n C161 [cytoplasm]

81. hdcea_t
   Hexadecenoate n C161 [cytoplasm] ⇌ Hexadecenoate n C161 [apicoplast]

82. PEFLIP
   ATP [cytoplasm] + H2O [cytoplasm] + phosphatidylethanolamine [extracellular] → ADP [cytoplasm] + H [cytoplasm] + phosphatidylethanolamine [cytoplasm] + Phosphate [cytoplasm]

83. XOLEST2te
   cholesterol_ester [extracellular] ⇌ cholesterol_ester [cytoplasm]

84. DHAPtmt
   Dihydroxyacetone_phosphate [mitochondria] ⇌ Dihydroxyacetone_phosphate [cytoplasm]

85. DHAPtap
   Dihydroxyacetone_phosphate [cytoplasm] + Phosphate [apicoplast] → Dihydroxyacetone_phosphate [apicoplast] + Phosphate [cytoplasm]
   Genes: PFE0410w

86. AMETtmt
   S Adenosyl L methionine [mitochondria] ⇌ S Adenosyl L methionine [cytoplasm]
   Genes: PFL2000w

87. ATPADPex mt
   ADP [cytoplasm] + ATP [mitochondria] → ADP [mitochondria] + ATP [cytoplasm]
   Genes: PF10_0366 or PF10_0051

88. ATPtmt
   ATP [mitochondria] + H2O [mitochondria] → ADP [mitochondria] + H [cytoplasm] + Phosphate [mitochondria]
   Genes: PF11_0485 or PFB0795w or PFL1725w or MAL13P1_47 or PF13_0061 or MAL7P1_75 or MAL7P1_340

89. PIOHex mt
   hydroxide_ion [mitochondria] + Phosphate [cytoplasm] → hydroxide_ion [cytoplasm] + Phosphate [mitochondria]
   Genes: PFL0110c

90. 3MOBtmt
   3 Methyl 2 oxobutanoate [mitochondria] ⇌ 3 Methyl 2 oxobutanoate [cytoplasm]

91. 3MOPtmt
   S 3 Methyl 2 oxopentanoate [mitochondria] ⇌ S 3 Methyl 2 oxopentanoate [cytoplasm]

92. 4HBAtmt
   4 Hydroxy benzyl alcohol [mitochondria] ⇌ 4 Hydroxy benzyl alcohol [cytoplasm]

93. 4HBZtmt
   4_Hydroxybenzoate [mitochondria] ⇌ 4_Hydroxybenzoate [cytoplasm]

94. 4MPETZtmt
   4 Methyl 5 2 phosphoethyl thiazole [mitochondria] ⇌ 4 Methyl 5 2 phosphoethyl thiazole [cytoplasm]

95. 4MOPtmt
   4 Methyl 2 oxopentanoate [mitochondria] ⇌ 4 Methyl 2 oxopentanoate [cytoplasm]

96. 5AOPtmt
   5 Amino 4 oxopentanoate [mitochondria] ⇌ 5 Amino 4 oxopentanoate [cytoplasm]

97. COA3tap
   5 Amino 4 oxopentanoate [apicoplast] ⇌ 5 Amino 4 oxopentanoate [cytoplasm]

98. AHCYStmt
   S Adenosyl L homocysteine [mitochondria] ⇌ S Adenosyl L homocysteine [cytoplasm]

99. ALALtmt
   L_Alanine [mitochondria] ⇌ L_Alanine [cytoplasm]

100. CO2tmt
   CO2 [mitochondria] ⇌ CO2 [cytoplasm]

101. CYSLtmt
   L_Cysteine [mitochondria] ⇌ L_Cysteine [cytoplasm]

102. CYSGLYexR
   L_Cysteine [cytoplasm] + Glycine [extracellular] ⇌ L_Cysteine [extracellular] + Glycine [cytoplasm]
   Genes: PFF1430c or PFL0420w or PFL1515c or PFB0435c or PFE0775c or PF11_0334

103. GLYtmt
   Glycine [mitochondria] ⇌ Glycine [cytoplasm]

104. DHORtmt
   S_Dihydroorotate [mitochondria] ⇌ S_Dihydroorotate [cytoplasm]

105. DXYL5Ptmt
   1 deoxy D xylulose 5 phosphate [mitochondria] ⇌ 1 deoxy D xylulose 5 phosphate [cytoplasm]

106. DXYL5Ptap
   1 deoxy D xylulose 5 phosphate [apicoplast] ⇌ 1 deoxy D xylulose 5 phosphate [cytoplasm]

107. GDPtmt
   GDP [mitochondria] ⇌ GDP [cytoplasm]

108. GLYC3Ptmt
   Glycerol 3 phosphate [mitochondria] ⇌ Glycerol 3 phosphate [cytoplasm]

109. G3PD_mt
   Glycerol 3 phosphate [cytoplasm] + Ubiquinone_8 [mitochondria] → Dihydroxyacetone_phosphate [cytoplasm] + Ubiquinol_8 [mitochondria]
   Genes: PFC0275w

110. GTPtmt
   GTP [mitochondria] ⇌ GTP [cytoplasm]

111. H2O2tmt
   Hydrogen_peroxide [mitochondria] ⇌ Hydrogen_peroxide [cytoplasm]

112. H2O2tap
   Hydrogen peroxide [apicoplast] ⇌ Hydrogen_peroxide [cytoplasm]

113. Htmt
   H [mitochondria] ⇌ H [cytoplasm]

114. NH4tmt
   Ammonium [mitochondria] ⇌ Ammonium [cytoplasm]

115. NO2tmt
   Nitrite [mitochondria] ⇌ Nitrite [cytoplasm]

116. O2tmt
   O2 [mitochondria] ⇌ O2 [cytoplasm]

117. OCTDPtmt
   all trans Octaprenyl diphosphate [mitochondria] ⇌ all trans Octaprenyl diphosphate [cytoplasm]

118. OROTtmt
   Orotate [mitochondria] ⇌ Orotate [cytoplasm]

119. PPItmt
   Diphosphate [mitochondria] ⇌ Diphosphate [cytoplasm]

120. SUCCtmt
   Succinate [mitochondria] ⇌ Succinate [cytoplasm]

121. THFtmt
   5 6 7 8 Tetrahydrofolate [mitochondria] ⇌ 5 6 7 8 Tetrahydrofolate [cytoplasm]

122. PENDPtmt
   all trans Pentaprenyl diphosphate [mitochondria] ⇌ all trans Pentaprenyl diphosphate [cytoplasm]

123. 4AHMMPtr
   4 Amino 5 hydroxymethyl 2 methylpyrimidine [extracellular] ⇌ 4 Amino 5 hydroxymethyl 2 methylpyrimidine [cytoplasm]

124. 4MHETZtmt
   4 Methyl 5 2 hydroxyethyl thiazole [mitochondria] ⇌ 4 Methyl 5 2 hydroxyethyl thiazole [cytoplasm]

125. HBtr
   Hemoglobin [extracellular] → Hemoglobin [cytoplasm]

126. AMPtap
   AMP [apicoplast] ⇌ AMP [cytoplasm]

127. HXAt
   Hexanoate n C60 [extracellular] ⇌ Hexanoate n C60 [cytoplasm]

128. HXAtap
   Hexanoate n C60 [cytoplasm] ⇌ Hexanoate n C60 [apicoplast]

129. pail_uptake
   pail [extracellular] ⇌ phosphatidylinositol [cytoplasm]

130. ocdcea_t
   octadecenoate n C181 [cytoplasm] ⇌ octadecenoate n C181 [apicoplast]

131. ttdcea_t
   tetradecenoate n C141 [cytoplasm] ⇌ tetradecenoate n C141 [apicoplast]

132. trdrd_t
   Reduced_thioredoxin [cytoplasm] → Reduced_thioredoxin [mitochondria]

133. 5aop_t
   5 Amino 4 oxopentanoate [mitochondria] ⇌ 5 Amino 4 oxopentanoate [apicoplast]

134. adpr_t
   adpr [extracellular] ⇌ adpr [cytoplasm]

135. g3pc_t
   Sn-Glycero-3-phosphocholine [extracellular] ⇌ sn Glycero 3 phosphocholine [cytoplasm]

136. g3pi_t
   Sn-Glycero-3-phospho-1-inositol [extracellular] ⇌ sn Glycero 3 phospho 1 inositol [cytoplasm]

137. g3ps_t
   Glycerophosphoserine [extracellular] ⇌ Glycerophosphoserine [cytoplasm]

138. dolichol_t
   Dolichol C15H28O [extracellular] ⇌ Dolichol [cytoplasm]

139. seln_t
   Selenide [extracellular] ⇌ Selenide [cytoplasm]

140. 2agpe120_e_t
   2-Acyl-sn-glycero-3-phosphoethanolamine (n-C12:0) [extracellular] ⇌ 2 Acyl sn glycero 3 phosphoethanolamine n C120 [cytoplasm]

141. 2agpe140_e_t
   2-Acyl-sn-glycero-3-phosphoethanolamine (n-C14:0) [extracellular] ⇌ 2 Acyl sn glycero 3 phosphoethanolamine n C140 [cytoplasm]

142. 2agpe141_e_t
   2-Acyl-sn-glycero-3-phosphoethanolamine (n-C14:1) [extracellular] ⇌ 2 Acyl sn glycero 3 phosphoethanolamine n C141 [cytoplasm]

143. 2agpe160_e_t
   2-Acyl-sn-glycero-3-phosphoethanolamine (n-C16:0) [extracellular] ⇌ 2 Acyl sn glycero 3 phosphoethanolamine n C160 [cytoplasm]

144. 2agpe161_e_t
   2-Acyl-sn-glycero-3-phosphoethanolamine (n-C16:1) [extracellular] ⇌ 2 Acyl sn glycero 3 phosphoethanolamine n C161 [cytoplasm]

145. 2agpe180_e_t
   2-Acyl-sn-glycero-3-phosphoethanolamine (n-C18:0) [extracellular] ⇌ 2 Acyl sn glycero 3 phosphoethanolamine n C180 [cytoplasm]

146. 2agpe181_e_t
   2-Acyl-sn-glycero-3-phosphoethanolamine (n-C18:1) [extracellular] ⇌ 2 Acyl sn glycero 3 phosphoethanolamine n C181 [cytoplasm]

147. 2agpg120_e_t
   2-Acyl-sn-glycero-3-phosphoglycerol (n-C12:0) [extracellular] ⇌ 2 Acyl sn glycero 3 phosphoglycerol n C120 [cytoplasm]

148. 2agpg140_e_t
   2-Acyl-sn-glycero-3-phosphoglycerol (n-C14:0) [extracellular] ⇌ 2 Acyl sn glycero 3 phosphoglycerol n C140 [cytoplasm]

149. 2agpg141_e_t
   2-Acyl-sn-glycero-3-phosphoglycerol (n-C14:1) [extracellular] ⇌ 2 Acyl sn glycero 3 phosphoglycerol n C141 [cytoplasm]

150. 2agpg160_e_t
   2-Acyl-sn-glycero-3-phosphoglycerol (n-C16:0) [extracellular] ⇌ 2 Acyl sn glycero 3 phosphoglycerol n C160 [cytoplasm]

151. 2agpg161_e_t
   2-Acyl-sn-glycero-3-phosphoglycerol (n-C16:1) [extracellular] ⇌ 2 Acyl sn glycero 3 phosphoglycerol n C161 [cytoplasm]

152. 2agpg180_e_t
   2-Acyl-sn-glycero-3-phosphoglycerol (n-C18:0) [extracellular] ⇌ 2 Acyl sn glycero 3 phosphoglycerol n C180 [cytoplasm]

153. 2agpg181_e_t
   2-Acyl-sn-glycero-3-phosphoglycerol (n-C18:1) [extracellular] ⇌ 2 Acyl sn glycero 3 phosphoglycerol n C181 [cytoplasm]

154. 2ddecg3p_e_t
   2-dodecanoyl-sn-glycerol 3-phosphate [extracellular] ⇌ 2 dodecanoyl sn glycerol 3 phosphate [cytoplasm]

155. gdp_t
   GDP [cytoplasm] ⇌ GDP C10H12N5O11P2 [apicoplast]

156. gtp_t
   GTP [cytoplasm] ⇌ GTP C10H12N5O14P3 [apicoplast]

157. dIMP_t
   DIMP C10H12N4O7P [extracellular] ⇌ dIMP [cytoplasm]

158. mi13456p_t
   1D myo Inositol 1 3 4 5 6 pentakisphosphate C6H7O21P5 [extracellular] ⇌ 1D-myo-Inositol 1,3,4,5,6-pentakisphosphate [cytoplasm]

159. mi1345p_t
   1D myo Inositol 1 3 4 5 tetrakisphosphate C6H8O18P4 [extracellular] ⇌ 1D-myo-Inositol 1,3,4,5-tetrakisphosphate [cytoplasm]

160. mi134p_t
   1D-myo-Inositol 1,3,4-trisphosphate [extracellular] ⇌ 1D-myo-Inositol 1,3,4-trisphosphate [cytoplasm]

161. mi1456p_t
   1D myo Inositol 1 4 5 6 tetrakisphosphate C6H8O18P4 [extracellular] ⇌ 1D-myo-Inositol 1,4,5,6-tetrakisphosphate [cytoplasm]

162. mi145p_t
   1D myo Inositol 1 4 5 trisphosphate C6H9O15P3 [extracellular] ⇌ 1D myo Inositol 1 4 5 trisphosphate [cytoplasm]

163. mi14p_t
   1D-myo-Inositol 1,4-bisphosphate [extracellular] ⇌ 1D-myo-Inositol 1,4-bisphosphate [cytoplasm]

164. mi1p_D_t
   1D-myo-Inositol 1-phosphate [extracellular] ⇌ 1D myo Inositol 1 phosphate [cytoplasm]

165. mi34p_t
   1D-myo-Inositol 3,4-bisphosphate [extracellular] ⇌ 1D-myo-Inositol 3,4-bisphosphate [cytoplasm]

166. mi4p_D_t
   1D-myo-Inositol 4-phosphate [extracellular] ⇌ 1D-myo-Inositol 4-phosphate [cytoplasm]

167. acp_t
   apoprotein acyl carrier protein [cytoplasm] ⇌ Apoprotein [apicoplast]

168. AXST_t
   Asn_X_Ser/Thr [extracellular] ⇌ Asn_X_Ser/Thr [cytoplasm]

169. Hfv
   Protoheme C34H30FeN4O4 [fv] → Protoheme [cytoplasm]

170. HMBZex
   hemozoin [fv] → hemozoin [extracellular]

171. HcysE
   L_Homocysteine [cytoplasm] → Homocysteine [extracellular]

172. GCM
   glucocerebroside [cytoplasm] → gluside [extracellular]
   Genes: PFI0775w

173. LAC
   L_Lactate [cytoplasm] → L_Lactate [extracellular]
   Genes: PFB0465c or PFI1295c

174. FOLATEt
   olate [extracellular] ⇌ olate [cytoplasm]
   Genes: MAL8P1_13 or PF11_0172

175. progly_t
   L_Prolinylglycine [cytoplasm] ⇌ L-Prolinylglycine [extracellular]

176. CYOOm_mt
   4 Ferrocytochrome_c [mitochondria] + 6 H [mitochondria] + O2 [mitochondria] → 4 Ferricytochrome_c [mitochondria] + 2 H2O [mitochondria] + 6 H [cytoplasm]
   Genes: mal_mito_2 and mal_mito_1 and PF14_0288 and PFI1365w and PFI1375w and PF14_0331 and PF14_0721

177. SM_host
   sphmyln [extracellular] → sphmyln_host [cytoplasm]

178. G_Protein_t
   gthox_protein [cytoplasm] → gthox_protein [extracellular]
   Genes: PFA0590w

179. superox_ex
   Superoxide_anion [extracellular] → Superoxide_anion [mitochondria]

180. Trdox_tmt
   Oxidized_thioredoxin [mitochondria] ⇌ Oxidized_thioredoxin [cytoplasm]

181. GTHRDtmt
   Reduced_glutathione [mitochondria] ⇌ Reduced_glutathione [cytoplasm]

182. GTHRDte
   Reduced_glutathione [cytoplasm] → Reduced_glutathione [extracellular]
   Genes: PFA0590w

183. GTHRDti
   Reduced_glutathione [extracellular] → Reduced_glutathione [cytoplasm]

184. GTHRDtap
   Oxidized glutathione [apicoplast] ⇌ Oxidized_glutathione [cytoplasm]

185. GTHOXte
   Oxidized_glutathione [cytoplasm] → Oxidized_glutathione [extracellular]
   Genes: PFA0590w

186. NADPHtmt
   Nicotinamide adenine dinucleotide phosphate reduced [cytoplasm] ⇌ Nicotinamide adenine dinucleotide phosphate reduced [mitochondria]

187. NADPtmt
   NADP+ [cytoplasm] ⇌ NADP+ [mitochondria]

188. PCt
   Phosphatidylcholine [cytoplasm] ⇌ Phosphatidylcholine [extracellular]

189. Q8H2tmt
   Ubiquinol_8 [mitochondria] → Ubiquinol_8 [cytoplasm]

190. MLTHFtap
   5,10-Methylenetetrahydrofolate [apicoplast] ⇌ 5 10 Methylenetetrahydrofolate [cytoplasm]
   Genes: MAL8P1_13 or PF11_0172

191. MLTHFtmt
   5 10 Methylenetetrahydrofolate [mitochondria] ⇌ 5 10 Methylenetetrahydrofolate [cytoplasm]
   Genes: MAL8P1_13 or PF11_0172

192. MLTHFt
   5,10-Methylenetetrahydrofolate [extracellular] ⇌ 5 10 Methylenetetrahydrofolate [cytoplasm]
   Genes: MAL8P1_13 or PF11_0172

193. pABAt
   4_Aminobenzoate [extracellular] ⇌ 4_Aminobenzoate [cytoplasm]
   Genes: MAL8P1_13 or PF11_0172

194. CHOLt
   Choline [extracellular] ⇌ Choline [cytoplasm]

195. Protein_t
   protein [cytoplasm] → protein [extracellular]

196. L leucine reversible transport via proton symport
   H [extracellular] + L_Leucine [extracellular] ⇌ H [cytoplasm] + L_Leucine [cytoplasm]
   Genes: PFF1430c or PFL0420w or PFL1515c or PFB0435c or PFE0775c or PF11_0334

197. L isoleucine reversible transport via proton symport
   L_Isoleucine [extracellular] + L_Leucine [cytoplasm] ⇌ L_Isoleucine [cytoplasm] + L_Leucine [extracellular]
   Genes: PFF1430c or PFL0420w or PFL1515c or PFB0435c or PFE0775c or PF11_0334

198. OAAtmt
   Oxaloacetate [mitochondria] ⇌ Oxaloacetate [cytoplasm]

199. AKG_OAAtmt
   2_Oxoglutarate [mitochondria] + Oxaloacetate [cytoplasm] → 2_Oxoglutarate [cytoplasm] + Oxaloacetate [mitochondria]
   Genes: PF08_0031